unsaturated, even numbered fatty acid beta-oxidation in an organism or community that the file does not name
Subsystem of bsubtilis (hollowjellyfish0405/GEM-Analysis-gapseq-AlphaGEM-Zebrafish), a genome-scale metabolic model of an organism or community that the file does not name. It holds 29 reactions and 4 genes.

1. 3-Hydroxypropionyl-CoA hydro-lyase (rxn02181_c0), EC 4.2.1.17
   3-Hydroxypropanoyl-CoA <=> H2O + Acrylyl-CoA  (cytosol)
   Genes: sp_P94549_P94549 or sp_O34893_O34893

2. (S)-3-Hydroxybutanoyl-CoA 3-epimerase (rxn02345_c0), EC 5.1.2.3
   (S)-3-Hydroxybutyryl-CoA <=> (R)-3-Hydroxybutanoyl-CoA  (cytosol)

3. 3-cis-Dodecenoyl-CoA delta3-cis-delta2-trans-isomerase (rxn02869_c0), EC 5.3.3.8
   (3Z)-Dodecenoyl-CoA <=> H+ + (2E)-Dodecenoyl-CoA  (cytosol)
   Genes: sp_O32178_O32178

4. (S)-3-Hydroxydodecanoyl-CoA hydro-lyase (rxn02911_c0), EC 4.2.1.74
   (S)-3-Hydroxydodecanoyl-CoA <=> H2O + (2E)-Dodecenoyl-CoA  (cytosol)
   Genes: sp_O07533_O07533 or sp_P94549_P94549 or sp_O34893_O34893

5. 3-Hydroxyisopentyl-CoA hydro-lyase (rxn02888_c0), EC 4.2.1.17
   3-Hydroxyisovaleryl-CoA <=> H2O + H+ + Dimethylacryloyl-CoA  (cytosol)
   Genes: sp_P94549_P94549

6. (2S,3S)-3-Hydroxy-2-methylbutanoyl-CoA hydro-liase (rxn02934_c0), EC 4.2.1.17
   2-methyl-3-hydroxy-butyryl-CoA <=> H2O + Tiglyl-CoA  (cytosol)
   Genes: sp_P94549_P94549

7. Enoyl-CoA-hydratase-1 (rxn13450_c0), EC 4.2.1.17
   H2O + H+ + Tiglyl-CoA <=> 3-Hydroxy-2-methyl-butyryl-CoA  (cytosol)
   Genes: sp_P94549_P94549

8. (S)-3-Hydroxyisobutyryl-CoA hydro-lyase (rxn02949_c0), EC 4.2.1.17
   H2O + Methacrylyl-CoA <=> (S)-3-Hydroxyisobutyryl-CoA  (cytosol)
   Genes: sp_P94549_P94549

9. (S)-3-Hydroxyhexadecanoyl-CoA hydro-lyase (rxn03240_c0), EC 4.2.1.74
   (S)-3-Hydroxyhexadecanoyl-CoA <=> H2O + (2E)-Hexadecenoyl-CoA  (cytosol)
   Genes: sp_O07533_O07533 or sp_P94549_P94549 or sp_O34893_O34893

10. (S)-3-Hydroxytetradecanoyl-CoA hydro-lyase (rxn03241_c0), EC 4.2.1.74
   (S)-3-Hydroxytetradecanoyl-CoA <=> H2O + (2E)-Tetradecenoyl-CoA  (cytosol)
   Genes: sp_O07533_O07533 or sp_P94549_P94549 or sp_O34893_O34893

11. (S)-Hydroxydecanoyl-CoA hydro-lyase (rxn03245_c0), EC 4.2.1.74
   (S)-Hydroxydecanoyl-CoA <=> H2O + (2E)-Decenoyl-CoA  (cytosol)
   Genes: sp_O07533_O07533 or sp_P94549_P94549 or sp_O34893_O34893

12. (S)-Hydroxyoctanoyl-CoA hydro-lyase (rxn03247_c0), EC 4.2.1.74
   (S)-Hydroxyoctanoyl-CoA <=> H2O + (2E)-Octenoyl-CoA  (cytosol)
   Genes: sp_O07533_O07533 or sp_P94549_P94549 or sp_O34893_O34893

13. (S)-Hydroxyhexanoyl-CoA hydro-lyase (rxn03250_c0), EC 4.2.1.74
   (S)-Hydroxyhexanoyl-CoA <=> H2O + (2E)-Hexenoyl-CoA  (cytosol)
   Genes: sp_O07533_O07533 or sp_P94549_P94549 or sp_O34893_O34893

14. cis,cis-3,6-Dodecadienoyl-CoA delta3-cis-delta2-trans-isomerase (rxn03254_c0), EC 5.3.3.8
   cis,cis-3,6-Dodecadienoyl-CoA <=> trans,cis-Lauro-2,6-dienoyl-CoA  (cytosol)
   Genes: sp_O32178_O32178

15. cis-2-Methyl-5-isopropylhexa-2,5-dienoyl-CoA hydro-lyase (rxn04274_c0), EC 4.2.1.17
   H2O + cis-2-Methyl-5-isopropylhexa-2,5-dienoyl-CoA <=> 3-Hydroxy-2,6-dimethyl-5-methylene-heptanoyl-CoA  (cytosol)
   Genes: sp_P94549_P94549

16. trans-2-Methyl-5-isopropylhexa-2,5-dienoyl-CoA hydro-lyase (rxn04275_c0), EC 4.2.1.17
   H2O + trans-2-Methyl-5-isopropylhexa-2,5-dienoyl-CoA <=> 3-Hydroxy-2,6-dimethyl-5-methylene-heptanoyl-CoA  (cytosol)
   Genes: sp_P94549_P94549

17. (3S)-3-hydroxyacyl-CoA hydro-lyase (rxn04751_c0), EC 4.2.1.17
   H2O + 5-Carboxy-2-pentenoyl-CoA <=> H+ + (3S)-3-Hydroxyadipyl-CoA  (cytosol)
   Genes: sp_P94549_P94549

18. (3S)-3-Hydroxyacyl-CoA hydro-lyase (rxn06216_c0), EC 4.2.1.74
   (S)-3-Hydroxyacyl-CoA <=> H2O + trans-2-Enoyl-CoA  (cytosol)
   Genes: sp_O07533_O07533 or sp_P94549_P94549 or sp_O34893_O34893

19. (3R)-3-Hydroxyacyl-CoA hydro-lyase (rxn06347_c0), EC 4.2.1.17
   (R)-3-Hydroxyacyl-CoA <=> H2O + cis-2,3-Dehydroacyl-CoA  (cytosol)
   Genes: sp_P94549_P94549

20. (S)-3-Hydroxycapryloyl-CoA 3-epimerase (rxn06778_c0), EC 5.1.2.3
   (S)-3-Hydroxycapryloyl-CoA <=> (R)-3-Hydroxycapryloyl-CoA  (cytosol)

21. rxn07679 (rxn07679_c0), EC 4.2.1.74
   3-Hydroxy-OPC8-CoA <=> H2O + trans-2-Enoyl-OPC8-CoA  (cytosol)
   Genes: sp_O07533_O07533 or sp_P94549_P94549 or sp_O34893_O34893

22. rxn07683 (rxn07683_c0), EC 4.2.1.74
   3-Hydroxy-OPC6-CoA <=> H2O + trans-2-Enoyl-OPC6-CoA  (cytosol)
   Genes: sp_O07533_O07533 or sp_P94549_P94549 or sp_O34893_O34893

23. rxn07687 (rxn07687_c0), EC 4.2.1.74
   3-Hydroxy-OPC4-CoA <=> H2O + trans-2-Enoyl-OPC4-CoA  (cytosol)
   Genes: sp_O07533_O07533 or sp_P94549_P94549 or sp_O34893_O34893

24. 3-hydroxy-5-methylhex-4-enoyl-CoA hydro-lyase (rxn07882_c0), EC 4.2.1.17
   H2O + (2E)-5-Methylhexa-2,4-dienoyl-CoA <=> 3-Hydroxy-5-methylhex-4-enoyl-CoA  (cytosol)
   Genes: sp_P94549_P94549

25. 3-hydroxyacyl-CoA dehydratase (3-hydroxyoctadecanoyl-CoA) (rxn08413_c0), EC 4.2.1.17
   (S)-3-Hydroxyoctadecanoyl-CoA <=> H2O + (2E)-Octadecenoyl-CoA  (cytosol)
   Genes: sp_P94549_P94549

26. hexadecenoyl-coa cis-trans isomerization (rxn08706_c0), EC 5.3.3.8
   Hexadecenoyl-CoA => H+ + (2E)-Hexadecenoyl-CoA  (cytosol)
   Genes: sp_O32178_O32178

27. Octadecenoyl-coa cis-trans isomerization (rxn09038_c0), EC 5.3.3.8
   Octadecenoyl-CoA => (2E)-Octadecenoyl-CoA  (cytosol)
   Genes: sp_O32178_O32178

28. tetradecenoyl-coa cis-trans isomerization (rxn09288_c0), EC 5.3.3.8
   Tetradecenoyl-CoA => H+ + (2E)-Tetradecenoyl-CoA  (cytosol)
   Genes: sp_O32178_O32178

29. Enoyl-CoA hydratase (rxn11152_c0), EC 4.2.1.17
   H2O + H+ + Methacrylyl-CoA <=> 3-Hydroxyisobutyryl-CoA  (cytosol)
   Genes: sp_P94549_P94549